De Novo Triacylglycerol Biosynthesis TG(i-22:0/i-18:0/i-24:0) (SMP0107950, PW108991)

Organism: Rattus norvegicus
Category: Metabolic

Description:
A triglyceride (TG, triacylglycerol, TAG, or triacylglyceride) is an ester derived from glycerol and three fatty acids. Triglycerides are the main constituents of body fat in humans and other animals, as well as vegetable fat. They are also present in the blood to enable the bidirectional transference of adipose fat and blood glucose from the liver, and are a major component of human skin oils (Wikipedia). De novo biosynthesis of triglycerides is also known as the phosphatidic acid pathway, and it is mainly associated with the liver and adipose tissue. All membrane-localized enzymes are coloured dark green in the image. First, dihydroxyacetone phosphate (or glycerone phosphate) from glycolysis is used by the cytosolic enzyme glycerol-3-phosphate dehydrogenase [NAD(+)] to synthesize sn-glycerol 3-phosphate. Second, the mitochondrial outer membrane enzyme glycerol-3-phosphate acyltransferase esterifies an acyl-group to the sn-1 position of sn-glycerol 3-phosphate to form 1-acyl-sn-glycerol 3-phosphate (lysophosphatidic acid or LPA). The next three steps are localized to the endoplasmic reticulum membrane. The enzyme 1-acyl-sn-glycerol-3-phosphate acyltransferase converts LPA into phosphatidic acid (1,2-diacyl-sn-glycerol 3-phosphate) by esterifying an acyl-group to the sn-2 position of the glycerol backbone. Next, magnesium-dependent phosphatidate phosphatase catalyzes the conversion of phosphatidic acid into diacylglycerol. Last, the enzyme diacylglycerol O-acyltransferase synthesizes triacylglycerol from diacylglycerol and a fatty acyl-CoA.

Steps:
1. NADH + Dihydroxyacetone phosphate + Hydrogen Ion => NAD + Glycerol 3-phosphate; enzyme: Glycerol-3-phosphate dehydrogenase [NAD(+)], cytoplasmic (Gpd1l)
2. Isodocosanoyl-CoA + Glycerol 3-phosphate => Coenzyme A + LPA(i-22:0/0:0); enzyme: Glycerol-3-phosphate acyltransferase 2, mitochondrial (Gpat2)
3. Transport: LPA(i-22:0/0:0) [Mitochondrial Outer Membrane] => LPA(i-22:0/0:0) [Endoplasmic Reticulum Membrane]
4. LPA(i-22:0/0:0) + Isooctadecanoyl-CoA => Coenzyme A + PA(i-22:0/i-18:0); enzyme: 1-acylglycerol-3-phosphate O-acyltransferase 1
5. PA(i-22:0/i-18:0) + Water => DG(i-22:0/i-18:0/0:0) + Phosphate; enzyme: Lipin 2
6. Isotetracosanoyl-CoA + DG(i-22:0/i-18:0/0:0) => Coenzyme A + TG(i-22:0/i-18:0/i-24:0); enzyme: Diacylglycerol O-acyltransferase (Dgat1)

Linked pathways:
Glycolysis via Dihydroxyacetone phosphate

Proteins:
Glycerol-3-phosphate dehydrogenase [NAD(+)] (Gpd1l, D3ZAP9); Glycerol-3-phosphate acyltransferase 2, mitochondrial (Gpat2, D3ZI76); 1-acylglycerol-3-phosphate O-acyltransferase 1; Lipin 2; Diacylglycerol O-acyltransferase 1 (Dgat1, Q9ERM3)

Metabolites:
Coenzyme A; DG(i-22:0/i-18:0/0:0); Dihydroxyacetone phosphate; Glycerol 3-phosphate; Hydrogen Ion; Isodocosanoyl-CoA; Isooctadecanoyl-CoA; Isotetracosanoyl-CoA; LPA(i-22:0/0:0); NAD; NADH; PA(i-22:0/i-18:0); Phosphate; TG(i-22:0/i-18:0/i-24:0); Water